glutaminebiosynthesis in an organism or community that the file does not name
Subsystem of PlantCoreMetabolism v1.3.0 (cropsinsilico/tissue-specific-FBA-models), a genome-scale metabolic model of an organism or community that the file does not name. It holds 3 reactions and 14 genes.

- NH3 + L-Glutamate + 0.35 aATP + 0.65 ATP -> L-Glutamine + 0.7 Pi + 0.5 aADP + 0.5 ADP + 0.55 H+ + 0.3 aPi in the cytoplasm. GLUTAMINESYN-RXN:Glutamate--ammonia ligase (EC 6.3.1.2), encoded by Glyma.07G104500 or Glyma.13G210800 or Glyma.15G186600 or Glyma.14G213200 or Glyma.12G109200 or Glyma.11G215500 or Glyma.15G102000 or Glyma.09G173200 or Glyma.18G041100 or Glyma.14G213300 or Glyma.02G244000 or Glyma.02G243900 or Glyma.02G127500 or Glyma.10G060200.
- 0.1 aATP + 0.9 ATP + L-Glutamate + NH3 -> Pi + 0.8 ADP + L-Glutamine + 0.9 H+ + 0.2 aADP in the mitochondrion. GLUTAMINESYN-RXN:Glutamate--ammonia ligase (EC 6.3.1.2), encoded by Glyma.07G104500 or Glyma.13G210800 or Glyma.15G186600 or Glyma.14G213200 or Glyma.12G109200 or Glyma.11G215500 or Glyma.15G102000 or Glyma.09G173200 or Glyma.18G041100 or Glyma.14G213300 or Glyma.02G244000 or Glyma.02G243900 or Glyma.02G127500 or Glyma.10G060200.
- NH3 + L-Glutamate + 0.9 ATP + 0.1 aATP -> 0.2 aADP + Pi + 0.9 H+ + 0.8 ADP + L-Glutamine in the plastid. GLUTAMINESYN-RXN:Glutamate--ammonia ligase (EC 6.3.1.2), encoded by Glyma.07G104500 or Glyma.13G210800 or Glyma.15G186600 or Glyma.14G213200 or Glyma.12G109200 or Glyma.11G215500 or Glyma.15G102000 or Glyma.09G173200 or Glyma.18G041100 or Glyma.14G213300 or Glyma.02G244000 or Glyma.02G243900 or Glyma.02G127500 or Glyma.10G060200.